bin14_IDBA_re-assembly_contigs.fa_assembly.RAST.mdl (vicru93/Community-scale-metabolic-modelling-in-AD): Terpenoid backbone biosynthesis
Organism: an organism or community that the file does not name
16 reactions and 18 genes.
The model file names no subsystems; reactions are grouped by the subsystem or pathway that their identifiers have in BiGG, VMH, KEGG or MetaCyc, so a group may be only a fragment of its pathway.

1. dimethyallyl diphosphate:NADP+ oxidoreductase, EC 1.17.1.2
   NADPH + H+ + 1-Hydroxy-2-methyl-2-butenyl 4-diphosphate → H2O + NADP + DMAPP  (cytosol)
   Genes: bin14_IDBA_re-assembly_contigs.fa_assembly.RAST.CDS.401_mRNA and bin14_IDBA_re-assembly_contigs.fa_assembly.RAST.CDS.401
   KEGG R07219; MetaNetX MNXR97525

2. Isopentenyl-diphosphate delta3-delta2-isomerase, EC 5.3.3.2
   Isopentenyldiphosphate ⇌ DMAPP  (cytosol)
   Genes: bin14_IDBA_re-assembly_contigs.fa_assembly.RAST.CDS.1623_mRNA and bin14_IDBA_re-assembly_contigs.fa_assembly.RAST.CDS.1623
   Rhea 23287; KEGG R01123; MetaNetX MNXR100796

3. Dimethylallyl-diphosphate:isopentenyl-diphosphate, EC 2.5.1.1
   Isopentenyldiphosphate + DMAPP → Geranyldiphosphate + PPi + H+  (cytosol)
   Rhea 22411; KEGG R01658; MetaNetX MNXR97512

4. Geranyl-diphosphate:isopentenyl-diphosphate geranyltrans-transferase, EC 2.5.1.10
   Isopentenyldiphosphate + Geranyldiphosphate → PPi + H+ + Farnesyldiphosphate  (cytosol)
   Rhea 19364; KEGG R02003; MetaNetX MNXR99634

5. trans,trans-Farnesyl-diphosphate:isopentenyl-diphosphate farnesyltranstransferase, EC 2.5.1.29
   Isopentenyldiphosphate + Farnesyldiphosphate → PPi + H+ + Geranylgeranyl diphosphate  (cytosol)
   Genes: bin14_IDBA_re-assembly_contigs.fa_assembly.RAST.CDS.1034_mRNA and bin14_IDBA_re-assembly_contigs.fa_assembly.RAST.CDS.1034
   Rhea 17654, 17656; KEGG R02061; MetaNetX MNXR99650

6. 1-Deoxy-D-xylulose-5-phosphate isomeroreductase, EC 1.1.1.267
   NADP + 2-C-methyl-D-erythritol4-phosphate ⇌ NADPH + H+ + 1-deoxy-D-xylulose5-phosphate  (cytosol)
   Genes: bin14_IDBA_re-assembly_contigs.fa_assembly.RAST.CDS.82 and bin14_IDBA_re-assembly_contigs.fa_assembly.RAST.CDS.82_mRNA
   Rhea 13720; KEGG R05688; MetaNetX MNXR97830

7. (R)-Mevalonate:NADP+ oxidoreductase (CoA acylating), EC 1.1.1.34
   2 NADPH + 2 H+ + HMG-CoA → 2 NADP + CoA + Mevalonic acid  (cytosol)
   Genes: bin14_IDBA_re-assembly_contigs.fa_assembly.RAST.CDS.1622 and bin14_IDBA_re-assembly_contigs.fa_assembly.RAST.CDS.1622_mRNA
   Rhea 15992; KEGG R02082; MetaNetX MNXR107304, MNXR141048

8. ATP:(R)-mevalonate 5-phosphotransferase, EC 2.7.1.36
   ATP + Mevalonic acid → ADP + H+ + 5-phosphomevalonate  (cytosol)
   Genes: bin14_IDBA_re-assembly_contigs.fa_assembly.RAST.CDS.1912_mRNA and bin14_IDBA_re-assembly_contigs.fa_assembly.RAST.CDS.1912
   Rhea 17068; KEGG R02245; MetaNetX MNXR101495, MNXR141925

9. ATP:(R)-5-phosphomevalonate phosphotransferase, EC 2.7.4.2
   ATP + H+ + 5-phosphomevalonate → ADP + 5-diphosphomevalonate  (cytosol)
   Rhea 16344; KEGG R03245; MetaNetX MNXR103043

10. ATP:(R)-5-diphosphomevalonate carboxy-lyase (adding ATP; isopentenyl-diphosphate-forming), EC 4.1.1.33
   ATP + 5-diphosphomevalonate → ADP + Phosphate + CO2 + Isopentenyldiphosphate  (cytosol)
   Genes: bin14_IDBA_re-assembly_contigs.fa_assembly.RAST.CDS.1911 and bin14_IDBA_re-assembly_contigs.fa_assembly.RAST.CDS.1911_mRNA
   Rhea 23733, 23735; KEGG R01121; MetaNetX MNXR97776

11. PPTT, EC 2.5.1.-, 2.5.1.33
   Isopentenyldiphosphate + pendp → PPi + H+ + all-trans-Hexaprenyl diphosphate  (cytosol)
   Rhea 22635; KEGG R05613; MetaNetX MNXR103150

12. 1-hydroxy-2-methyl-2-(E)-butenyl 4-diphosphate reductase (dmpp), EC 1.17.1.2
   NADH + H+ + 1-Hydroxy-2-methyl-2-butenyl 4-diphosphate → H2O + NAD + DMAPP  (cytosol)
   Genes: (bin14_IDBA_re-assembly_contigs.fa_assembly.RAST.CDS.401_mRNA and bin14_IDBA_re-assembly_contigs.fa_assembly.RAST.CDS.401) or bin14_IDBA_re-assembly_contigs.fa_assembly.RAST.CDS.401
   Rhea 24828, 24827; KEGG R08210; MetaNetX MNXR97524, MNXR111778

13. isopentenyl-diphosphate:NAD+ oxidoreductase, EC 1.17.1.2
   NADH + H+ + 1-Hydroxy-2-methyl-2-butenyl 4-diphosphate → H2O + NAD + Isopentenyldiphosphate  (cytosol)
   Genes: bin14_IDBA_re-assembly_contigs.fa_assembly.RAST.CDS.401_mRNA and bin14_IDBA_re-assembly_contigs.fa_assembly.RAST.CDS.401
   Rhea 24490; KEGG R08209; MetaNetX MNXR100874

14. CTP: 2-C-Methyl-D-erythritol 4-phosphate cytidylyltransferase, EC 2.7.7.60
   CTP + 2-C-methyl-D-erythritol4-phosphate → PPi + 4--cytidine5-diphospho-2-C-methyl-D-erythritol  (cytosol)
   Genes: bin14_IDBA_re-assembly_contigs.fa_assembly.RAST.CDS.51 and bin14_IDBA_re-assembly_contigs.fa_assembly.RAST.CDS.51_mRNA
   Rhea 13432; KEGG R05633; MetaNetX MNXR96807

15. ATP:4-(Cytidine 5'-diphospho)-2-C-methyl-D-erythritol 2-phosphotransferase, EC 2.7.1.148
   ATP + 4--cytidine5-diphospho-2-C-methyl-D-erythritol → ADP + H+ + 2-phospho-4--cytidine5-diphospho-2-C-methyl-D-erythritol  (cytosol)
   Genes: bin14_IDBA_re-assembly_contigs.fa_assembly.RAST.CDS.482 and bin14_IDBA_re-assembly_contigs.fa_assembly.RAST.CDS.482_mRNA
   Rhea 18438, 18440; KEGG R05634; MetaNetX MNXR96558

16. isopentenyl-diphosphate:NAD(P)+ oxidoreductase, EC 1.17.1.2
   NADPH + H+ + 1-Hydroxy-2-methyl-2-butenyl 4-diphosphate → H2O + NADP + Isopentenyldiphosphate  (cytosol)
   Genes: (bin14_IDBA_re-assembly_contigs.fa_assembly.RAST.CDS.401_mRNA and bin14_IDBA_re-assembly_contigs.fa_assembly.RAST.CDS.401) or bin14_IDBA_re-assembly_contigs.fa_assembly.RAST.CDS.401
   Rhea 24491; KEGG R05884; MetaNetX MNXR109914, MNXR100810